AGORA2 Escherichia coli p0305293 1: genome-scale metabolic model of Escherichia coli p0305293 1 (version 2.01)
AGORA2 reconstructs the metabolism of human-associated microbes: drafts from KBase/ModelSEED refined with the DEMETER pipeline (Heinken et al. 2023, PMID 36658342).

The model has 3206 reactions, 2623 metabolites and 911 genes. Metabolites by compartment: cytosol 1513, extracellular space 555, periplasm 555.

Subsystems (reactions, genes):
- Transport, periplasmatic: 1143, 0
- Exchange/demand reaction: 577, 104
- Glycerophospholipid metabolism: 190, 28
- Drug metabolism: 185, 4
- Fatty acid synthesis: 127, 10
- Nucleotide interconversion: 77, 47
- Cell wall biosynthesis: 46, 24
- Reactions with no subsystem: 36, 11
- Arginine and proline metabolism: 35, 30
- Glycolysis/gluconeogenesis: 33, 41
- Lipopolysaccharide biosynthesis: 30, 22
- Valine, leucine, and isoleucine metabolism: 29, 28
- Ubiquinone and other terpenoid-quinone biosynthesis: 28, 17
- Pentose phosphate pathway: 28, 22
- Phenylalanine metabolism: 27, 28
- Citric acid cycle: 25, 33
- Pyruvate metabolism: 24, 35
- Folate metabolism: 24, 19
- Pyrimidine synthesis: 23, 17
- Glycine, serine, alanine, and threonine metabolism: 21, 26
- Methionine and cysteine metabolism: 20, 21
- Vitamin B12 metabolism: 20, 11
- Starch and sucrose metabolism: 20, 14
- Peptide metabolism: 18, 8
- NAD metabolism: 18, 16
- Fructose and mannose metabolism: 18, 18
- Biotin metabolism: 17, 9
- Glyoxylate and dicarboxylate metabolism: 17, 25
- Tyrosine metabolism: 16, 16
- Pentose and glucuronate interconversions: 16, 16
- Terpenoid backbone biosynthesis: 16, 9
- Lysine metabolism: 15, 11
- Purine catabolism: 15, 16
- Vitamin B6 metabolism: 14, 13
- Thiamine metabolism: 14, 14
- Vitamin B2 metabolism: 14, 13
- Aminosugar metabolism: 13, 12
- Purine synthesis: 13, 12
- CoA synthesis: 12, 10
- Histidine metabolism: 12, 9
- Pyrimidine catabolism: 12, 7
- Propanoate metabolism: 11, 13
- Glutamate metabolism: 11, 18
- Tryptophan metabolism: 11, 12
- Galactose metabolism: 11, 11
- Fatty acid oxidation: 10, 7
- Alanine and aspartate metabolism: 10, 13
- Butanoate metabolism: 9, 8
- Heme synthesis: 9, 8
- Glutathione metabolism: 8, 13
- Sulfur metabolism: 8, 10
- Urea cycle: 7, 10
- Ascorbate and aldarate metabolism: 6, 4
- Nitrogen metabolism: 6, 3
- Unassigned: 5, 3
- Nucleotide salvage pathway: 4, 4
- Others: 4, 4
- Cholesterol metabolism: 4, 3
- Bile acid metabolism: 3, 0
- Tetrahydrobiopterin metabolism: 3, 2
- Plant polysaccharide degradation: 3, 1
- Inositol phosphate metabolism: 3, 1
- ROS detoxification: 3, 6
- Aminobenzoate degradation: 2, 2
- Beta-alanine metabolism: 2, 2
- Biosynthesis of siderophore group nonribosomal peptides: 2, 2
- Nucleotide sugar metabolism: 2, 6
- tRNA Charging: 2, 2
- Carbon fixation pathways in prokaryotes: 1, 2
- Benzoate degradation: 1, 0
- Transport, extracellular: 1, 0
- Heparan sulfate degradation: 1, 1
- Miscellaneous: 1, 2
- Squalene and cholesterol synthesis: 1, 1
- Oxidative phosphorylation: 1, 1
- Selenoamino acid metabolism: 1, 1
- Naphthalene degradation: 1, 1